Selenocompound metabolism in Streptococcus agalactiae
Subsystem of 1311.983 (emmamglass/PATHGENN), a genome-scale metabolic model of Streptococcus agalactiae. It holds 6 reactions and 18 genes.
The model file names no subsystems; reactions are grouped by the subsystem or pathway that their identifiers have in BiGG, VMH, KEGG or MetaCyc, so a group may be only a fragment of its pathway.
The model names genes by KEGG entries, such as sagm:BSA_16490. These are probably homologs, not this organism's own genes.

- Selenocystathionine + H2O ⇌ Selenohomocysteine + NH3 + Pyruvate in the cytosol. Selenocystathionine L-homocysteine-lyase (deaminating) (EC 4.4.1.8), encoded by sagm:BSA_16490 or fia:NA23_01565.
- 5-Methyltetrahydropteroyltri-L-glutamate + Selenohomocysteine ⇌ Selenomethionine + Tetrahydropteroyltri-L-glutamate in the cytosol. 5-methyltetrahydropteroyltri-L-glutamate:L-selenohomocysteine Se-methyltransferase (EC 2.1.1.13, 2.1.1.14), encoded by sagt:GBSCOH1_1850 or daa:AKL17_2636 or sagr:SAIL_20510.
- Selenate + ATP ⇌ PPi + Adenylylselenate in the cytosol. ATP:selenate adenylyltransferase (EC 2.7.7.4), encoded by fer:FNB15_04195 or xau:Xaut_1400 or cfm:BJL90_12025 or rpd:RPD_1153 or mym:A176_004709 or gur:Gura_3828.
- Selenite + 3 NADPH + 4 H+ ⇌ 3 H2O + 3 NADP + Selenide in the cytosol. Hydrogen selenide:NADP+ oxidoreductase (EC 1.8.1.-, 1.8.1.9), encoded by bprc:D521_1445 or mkn:MKAN_27165 or taci:TDSAC_0959 or mcl:MCCL_1130 or mhad:B586_16720 or sag:SAG0294.
- Selenide + H2O + ATP ⇌ Selenophosphate + Phosphate + AMP + H+ in the cytosol. Selenide,Water Dikinase (EC 2.7.9.3), encoded by lep:Lepto7376_0714.
- Methylselenic acid + 2 NADPH + 3 H+ ⇌ Methaneselenol + 2 H2O + 2 NADP in the cytosol. methaneselenol:NADP+ oxidoreductase (EC 1.8.1.9), encoded by bprc:D521_1445 or mkn:MKAN_27165 or taci:TDSAC_0959 or mcl:MCCL_1130 or mhad:B586_16720 or sag:SAG0294.